Pantothenate and CoA biosynthesis in Lactobacillus delbrueckii subsp. bulgaricus (strain ND02)
Subsystem of Path2Models BMID000000141793, a genome-scale metabolic model of Lactobacillus delbrueckii subsp. bulgaricus (strain ND02). It holds 11 reactions and 6 genes.
The model assigns no subsystems; reactions are grouped by the KEGG pathway of their KEGG reaction, so a group may be only a fragment of its pathway. Arrows are two-way because the pipeline did not curate directions.

reaction | equation | compartment | EC | gene rule | PMID
MNXR32586_i: L-Valine:2-oxoglutarate aminotransferase | 3-methyl-2-oxobutanoate + L-glutamate <=> L-valine zwitterion + 2-oxoglutarate | intracellular | 2.6.1.42, 2.6.1.6 | LDBND_1251 | -
MNXR1772_i: ATP:dephospho-CoA 3'-phosphotransferase | H(+) + CoA + ADP <=> ATP + 3'-dephospho-CoA(2-) | intracellular | 2.7.1.24 | LDBND_1443 | -
MNXR4514_i: ATP:pantetheine-4'-phosphate adenylyltransferase | H(+) + ATP + D-pantetheine 4'-phosphate <=> diphosphate(3-) + 3'-dephospho-CoA(2-) | intracellular | 2.7.7.3 | LDBND_0703 | -
MNXR1773_i: Dephospho-CoA nucleotidohydrolase | H2O + 3'-dephospho-CoA(2-) <=> 2 H(+) + AMP + D-pantetheine 4'-phosphate | intracellular | 3.6.1.9 | LDBND_0703 | -
MNXR5843_i: ATP:pantothenate 4'-phosphotransferase | H(+) + D-pantetheine 4'-phosphate + ADP <=> pantetheine + ATP | intracellular | 2.7.1.33, 2.7.1.34 | LDBND_1758 | -
MNXR4382_i: N-[(R)-4'-Phosphopantothenoyl]-L-cysteine carboxy-lyase | H(+) + N-[(R)-4-phosphonatopantothenoyl]-L-cysteinate <=> CO(2) + D-pantetheine 4'-phosphate | intracellular | 4.1.1.36 | LDBND_0738 | -
MNXR4401_i: (R)-4'-Phosphopantothenate:L-cysteine ligase | H(+) + diphosphate(3-) + AMP + N-[(R)-4-phosphonatopantothenoyl]-L-cysteinate <=> ATP + (R)-4'-phosphopantothenate + L-cysteine zwitterion | intracellular | 6.3.2.5 | LDBND_0738 | -
MNXR4400_i: (R)-4'-Phosphopantothenate:L-cysteine ligase | (R)-4'-phosphopantothenate + L-cysteine zwitterion + CTP(3-) <=> H(+) + diphosphate(3-) + CMP + N-[(R)-4-phosphonatopantothenoyl]-L-cysteinate | intracellular | 6.3.2.5 | LDBND_0738 | -
MNXR15661_i: ATP:pantothenate 4'-phosphotransferase | H(+) + N-[(R)-4-phosphonatopantothenoyl]-L-cysteinate + ADP <=> ATP + N-[(R)-pantothenoyl]-L-cysteinate | intracellular | 2.7.1.33 | LDBND_1758 | -
MNXR4362_i: ATP:pantothenate 4'-phosphotransferase | H(+) + (R)-4'-phosphopantothenate + ADP <=> ATP + (R)-pantothenate | intracellular | 2.7.1.33 | LDBND_1758 | -
MNXR35618_i: CoA:apo-[acyl-carrier-protein] pantetheinephosphotransferase | CoA + apo-[acyl-carrier protein] <=> adenosine 3',5'-bisphosphate + holo-[acyl-carrier protein] | intracellular | 2.7.8.-, 2.7.8.7 | LDBND_0307 | -